Reactions with no subsystem in Rhodococcus rhodochrous ATCC 17895
Subsystem of AGORA2 Rhodococcus rhodochrous ATCC 17895, a genome-scale metabolic model of Rhodococcus rhodochrous ATCC 17895, version 2.01. It holds 24 reactions and 47 genes.

1. ATP synthase (four protons for one ATP) (ATPS4), EC 3.6.3.14
   ADP [cytosol] + 4 proton [extracellular space] + hydrogenphosphate [cytosol] → ATP [cytosol] + Water [cytosol] + 3 proton [cytosol]
   Genes: L299_RS0118230 and L299_RS0118215 and L299_RS0118235 and unknown genes and L299_RS0118220 and unknown gene and L299_RS0118225

2. cytochrome-c oxidase (2 protons) (CYO1b), EC 1.9.3.1
   2 Ferrocytochrome C + 2 proton + 0.5 O2 → 2 Ferricytochrome c + Water  (cytosol)
   Genes: L299_RS0126010 or (L299_RS0130665 or L299_RS0109220) or L299_RS0125975

3. cytochrome-c oxidase (H+/e- = 2) (CYOO3), EC 1.9.3.1
   2 Ferrocytochrome C [cytosol] + 6 proton [cytosol] + 0.5 O2 [cytosol] → 2 Ferricytochrome c [cytosol] + Water [cytosol] + 4 proton [extracellular space]
   Genes: L299_RS0125975 and L299_RS0126010 and (L299_RS0130665 or L299_RS0109220) and unknown gene

4. cytochrome oxidase bd (ubiquinol-8: 2 protons) (CYTBD), EC 1.10.3.14
   2 proton [cytosol] + 0.5 O2 [cytosol] + Ubiquinol-8 [cytosol] → Water [cytosol] + 2 proton [extracellular space] + Ubiquinone-8 [cytosol]
   Genes: (L299_RS0105010 and L299_RS0105005) or (L299_RS0113520 and unknown genes and L299_RS0112115) or unknown genes and L299_RS0125990 and L299_RS0125985 and unknown genes and L299_RS0104995 and L299_RS0105000 and unknown genes

5. FMNH2-dependent monooxygenase (FDMO), EC 1.14.14.5
   Reduced FMN + Isethionic acid + O2 → FMN + glycolaldehyde + Water + proton + Sulfite  (cytosol)
   Genes: L299_RS0114575 or L299_RS0126200 or L299_RS0124150 or L299_RS0124145

6. FMNH2-dependent monooxygenase (methanesulfonate) (FDMO2), EC 1.14.14.34, 1.14.14.5, 1.14.14.
   Reduced FMN + methanesulfonate + O2 → formaldehyde + FMN + Water + proton + Sulfite  (cytosol)
   Genes: L299_RS0124145 or L299_RS0114575 or L299_RS0126200 or L299_RS0124150

7. FMNH2-dependent monooxygenase (ethanesulfonate) (FDMO3)
   ethanesulfonate + Reduced FMN + O2 → Acetaldehyde + FMN + Water + proton + Sulfite  (cytosol)
   Genes: L299_RS0124145 or L299_RS0114575 or L299_RS0126200 or L299_RS0124150

8. FMNH2-dependent monooxygenase (butanesulfonate) (FDMO4), EC 1.14.14.5
   butanesulfonate + Reduced FMN + O2 → Butanal + FMN + Water + proton + Sulfite  (cytosol)
   Genes: L299_RS0124145 or L299_RS0114575 or L299_RS0126200 or L299_RS0124150

9. FMN-dependent monooxygenase (hexanesulfonate) (FDMO5)
   Reduced FMN + hexanesulfonate + O2 → FMN + Water + proton + hexanal + Sulfite  (cytosol)
   Genes: L299_RS0126200 or L299_RS0114575 or L299_RS0124150 or L299_RS0124145

10. FMNH2-dependent monooxygenase (sulfoacetate) (FDMO6)
   Reduced FMN + O2 + sulfoacetate → FMN + glyoxylate + Water + proton + Sulfite  (cytosol)
   Genes: L299_RS0114575 or L299_RS0126200 or L299_RS0124150 or L299_RS0124145

11. ferredoxin oxidoreductase (FRDOr), EC 1.18.1.2
   Reduced ferredoxin + Nicotinamide adenine dinucleotide phosphate ⇌ Oxidized ferredoxin + proton + Nicotinamide adenine dinucleotide phosphate - reduced  (cytosol)
   Genes: L299_RS0129165 or L299_RS0109180 or L299_RS0111285 or L299_RS0117030

12. hydrogenase (ubiquinone-8: 2 protons) (HYD1), EC 1.12.99.6
   Hydrogen [cytosol] + 2 proton [cytosol] + Ubiquinone-8 [cytosol] → 2 proton [extracellular space] + Ubiquinol-8 [cytosol]
   Genes: (L299_RS0118355 and L299_RS0118350) or unknown genes and L299_RS0105010 and unknown genes

13. Hydrogenase (Demethylmenaquinone-8: 2 protons) (HYD3), EC 1.12.99.6
   2-Demethylmenaquinone 8 + Hydrogen → 2-Demethylmenaquinol 8  (cytosol)
   Genes: L299_RS0118350 and L299_RS0118355

14. NADH dehydrogenase (ubiquinone-8 ) (NADH5), EC 1.6.5.3
   proton + Nicotinamide adenine dinucleotide - reduced + Ubiquinone-8 → Nicotinamide adenine dinucleotide + Ubiquinol-8  (cytosol)
   Genes: L299_RS0116555 or L299_RS0102625 or L299_RS0100290

15. NADH dehydrogenase (ubiquinone-8 & 3.5 protons) (NADH6), EC 1.6.5.3
   4.5 proton [cytosol] + Nicotinamide adenine dinucleotide - reduced [cytosol] + Ubiquinone-8 [cytosol] → 3.5 proton [extracellular space] + Nicotinamide adenine dinucleotide [cytosol] + Ubiquinol-8 [cytosol]
   Genes: L299_RS0118680 and L299_RS0118695 and L299_RS0118670 and L299_RS0118685 and L299_RS0118660 and L299_RS0118690 and L299_RS0118675 and L299_RS0118700 and L299_RS0118665 and L299_RS0118640 and L299_RS0118645 and L299_RS0118650 and L299_RS0118635 and L299_RS0118655

16. NADH dehydrogenase (demethylmenaquinone-8 & 0 protons) (NADH9), EC 1.6.5.3
   2-Demethylmenaquinone 8 + proton + Nicotinamide adenine dinucleotide - reduced → 2-Demethylmenaquinol 8 + Nicotinamide adenine dinucleotide  (cytosol)
   Genes: L299_RS0116555 or L299_RS0102625 or L299_RS0100290

17. Nitrate reductase (Ubiquinol-8) (NO3R1), EC 1.7.99.4
   2 proton [cytosol] + Nitrate [cytosol] + Ubiquinol-8 [cytosol] → Water [cytosol] + 2 proton [extracellular space] + Nitrite [cytosol] + Ubiquinone-8 [cytosol]
   Genes: L299_RS0112380

18. nitrite Reductase (NADH) (NTRIR2x), EC 1.7.1.15
   5 proton + 3 Nicotinamide adenine dinucleotide - reduced + Nitrite → 2 Water + 3 Nicotinamide adenine dinucleotide + Ammonium  (cytosol)
   Genes: L299_RS0101385 and L299_RS0112380 and L299_RS0101390

19. Nitrite reductase (NADP) (NTRIR2y), EC 1.7.1.4
   5 proton + 3 Nicotinamide adenine dinucleotide phosphate - reduced + Nitrite → 2 Water + 3 Nicotinamide adenine dinucleotide phosphate + Ammonium  (cytosol)
   Genes: L299_RS0101390 or L299_RS0101385

20. cytochrome oxidase bd (menaquinol-8: 2 protons) (CYTBD2), EC 1.10.3.12
   2 proton [cytosol] + Menaquinol 8 [cytosol] + 0.5 O2 [cytosol] → Water [cytosol] + 2 proton [extracellular space] + Menaquinone 8 [cytosol]
   Genes: L299_RS0125990 or L299_RS0105010 or L299_RS0125985 or L299_RS0105005 or L299_RS0112115 or L299_RS0113520

21. Hydrogenase (menaquinone8: 2 protons) (HYD2), EC 1.12.99.6
   Hydrogen [cytosol] + 2 proton [cytosol] + Menaquinone 8 [cytosol] → 2 proton [extracellular space] + Menaquinol 8 [cytosol]
   Genes: L299_RS0118355 and L299_RS0118350

22. Nitrate reductase (Menaquinol-8) (NO3R2), EC 1.7.99.4
   2 proton [cytosol] + Menaquinol 8 [cytosol] + Nitrate [cytosol] → Water [cytosol] + 2 proton [extracellular space] + Menaquinone 8 [cytosol] + Nitrite [cytosol]
   Genes: L299_RS0101390 or L299_RS0112380

23. NADH dehydrogenase (menaquinone-8 & 0 protons) (NADH10), EC 1.6.5.3
   proton + Menaquinone 8 + Nicotinamide adenine dinucleotide - reduced → Menaquinol 8 + Nicotinamide adenine dinucleotide  (cytosol)
   Genes: L299_RS0116555 or L299_RS0100290 or L299_RS0102625

24. bio1
   0.0079397 10-Formyltetrahydrofolate + 0.0079397 2-Demethylmenaquinone 8 + 0.0079397 5-Methyltetrahydrofolate + 0.0079397 acyl carrier protein + 0.0018061 Peptidoglycan polymer (n subunits) + 0.0079397 Adenosylcobalamin + 0.0018061 Anteisoheptadecanoyllipoteichoic acid (n=24), linked, unsubstituted + 0.0018061 Anteisoheptadecanoyllipoteichoic acid (n=24), linked, N-acetyl-D-glucosamine + 0.0018061 Anteisoheptadecanoyllipoteichoic acid (n=24), linked, D-alanine substituted + 0.0018061 Anteisoheptadecanoyllipoteichoic acid (n=24), linked, glucose substituted + 0.26756 L-alanine + 0.0079397 S-Adenosyl-L-methionine + 0.1934 L-arginine + 0.14833 L-asparagine + 0.14833 L-aspartate + 41.2914 ATP + 0.0079397 calcium(2+) + 0.0079397 Chloride + 0.0085871 cardiolipin (tetraoctadecanoyl, n-C18:0) + 0.0085871 cardiolipin (14-methyl-hexadecanoyl, anteiso-C17) + 0.0085871 cardiolipin (15-methyl-hexadecanoyl, iso-C17) + 0.0079397 Coenzyme A + 0.0079397 Co2+ + 0.026124 CTP + 0.0079397 Cu2+ + 0.056954 L-cysteine + 0.01013 dATP + 0.01674 dCTP + 0.01674 dGTP + DNA replication + 0.01013 dTTP + 0.0079397 Flavin adenine dinucleotide oxidized + 0.0079397 Fe2+ + 0.0079397 Fe3+ + 0.261 L-glutamine + 0.261 L-glutamate + 0.40933 Glycine + 0.0018061 glycerol teichoic acid (n=45), linked, unsubstituted + 0.0018061 glycerol teichoic acid (n=45), linked, D-ala substituted + 0.0018061 glycerol teichoic acid (n=45), linked, glucose substituted + 0.0079397 Reduced glutathione + 0.042403 GTP + 41.257 proton + 0.081948 L-histidine + 0.0018061 Isoheptadecanoyllipoteichoic acid (n=24), linked, unsubstituted + 0.0018061 Isoheptadecanoyllipoteichoic acid (n=24), linked, N-acetyl-D-glucosamine + 0.0018061 Isoheptadecanoyllipoteichoic acid (n=24), linked, D-alanine substituted + 0.0018061 Isoheptadecanoyllipoteichoic acid (n=24), linked, glucose substituted + 0.27043 L-isoleucine + 0.0079397 potassium + 0.34746 L-leucine + 0.3237 L-lysine + 0.1135 L-methionine + 0.0079397 magnesium + 0.0079397 Mn2+ + 0.0079397 Menaquinone 8 + 0.0079397 Nicotinamide adenine dinucleotide + 0.0079397 Nicotinamide adenine dinucleotide phosphate + 0.0085871 phosphatidylethanolamine (dioctadecanoyl, n-C18:0) + 0.0085871 Phosphatidylethanolamine (14-methyl-hexadecanoyl, anteiso-C17) + 0.0085871 Phosphatidylethanolamine (15-methyl-hexadecanoyl, iso-C17) + 0.0085871 Phosphatidylglycerol (dioctadecanoyl, n-C18:0) + 0.0085871 Phosphatidylglycerol (14-methyl-hexadecanoyl, anteiso-C17) + 0.0085871 Phosphatidylglycerol (15-methyl-hexadecanoyl, iso-C17) + 0.17619 L-phenylalanine + 0.0079397 Protoheme + 0.16103 L-proline + Protein biosynthesis + 0.0079397 Putrescine + 0.0079397 Pyridoxal 5-phosphate + 0.0079397 Ubiquinone-8 + 0.0079397 Riboflavin + RNA transcription + 0.21675 L-serine + 0.0079397 Siroheme + 0.0079397 sulfate + 0.0079397 Spermidine + 0.0018061 Stearoyllipoteichoic acid (n=24), linked, unsubstituted + 0.0018061 Stearoyllipoteichoic acid (n=24), linked, N-acetyl-D-glucosamine + 0.0018061 Stearoyllipoteichoic acid (n=24), linked, D-alanine substituted + 0.0018061 Stearoyllipoteichoic acid (n=24), linked, glucose substituted + 0.0018061 minor teichoic acid (acetylgalactosamine glucose phosphate, n=30) + 0.0079397 5,6,7,8-Tetrahydrofolate + 0.0079397 Thiamine diphosphate + 0.18684 L-threonine + 0.054496 L-tryptophan + 0.11104 L-tyrosine + 0.0018061 Undecaprenyl diphosphate + 0.028225 UTP + 0.30772 L-valine + 0.0079397 Zinc → 0.0072242 Peptidoglycan polymer (n-1 subunits) + 41.257 ADP + 0.0079397 apoprotein + Produced biomass + 0.0079397 Cobinamide + 0.0079397 5,6-Dimethylbenzimidazole + 45.354 Water + 41.2491 hydrogenphosphate + 0.18489 Diphosphate  (cytosol)

Genes: L299_RS0118230, L299_RS0118215, L299_RS0118235, L299_RS0118220, L299_RS0118225, L299_RS0126010, L299_RS0130665, L299_RS0109220, L299_RS0125975, L299_RS0105010, L299_RS0105005, L299_RS0113520, L299_RS0112115, L299_RS0125990, L299_RS0125985, L299_RS0104995, L299_RS0105000, L299_RS0114575, L299_RS0126200, L299_RS0124150, L299_RS0124145, L299_RS0129165, L299_RS0109180, L299_RS0111285, L299_RS0117030, L299_RS0118355, L299_RS0118350, L299_RS0116555, L299_RS0100290, L299_RS0102625, L299_RS0118680, L299_RS0118695, L299_RS0118670, L299_RS0118685, L299_RS0118660, L299_RS0118690, L299_RS0118675, L299_RS0118700, L299_RS0118665, L299_RS0118640, L299_RS0118645, L299_RS0118650, L299_RS0118635, L299_RS0118655, L299_RS0112380, L299_RS0101390, L299_RS0101385